biotin biosynthesis I in an organism or community that the file does not name
Subsystem of bin29.mdl (vicru93/Community-scale-metabolic-modelling-in-AD), a genome-scale metabolic model of an organism or community that the file does not name. It holds 8 reactions and 12 genes.
The model file names no subsystems; reactions are grouped by the subsystem or pathway that their identifiers have in BiGG, VMH, KEGG or MetaCyc, so a group may be only a fragment of its pathway.

1. 3-oxo-pimeloyl-[acp] methyl ester reductase, EC 1.1.1.100
   NADPH + H+ + 3-Ketopimeloyl-ACP-methyl-esters <-> NADP + 3-hydroxypimeloyl-ACP-methyl-esters  (cytosol)
   Genes: (bin29_SPAdes_re-assembly_contigs.fa_assembly.RAST.CDS.1777_mRNA and bin29_SPAdes_re-assembly_contigs.fa_assembly.RAST.CDS.1777) or bin29_SPAdes_re-assembly_contigs.fa_assembly.RAST.CDS.19

2. RXN-11481, EC 4.2.1.59
   3-hydroxypimeloyl-ACP-methyl-esters -> H2O + Enoylpimeloyl-ACP-methyl-esters  (cytosol)
   Genes: bin29_SPAdes_re-assembly_contigs.fa_assembly.RAST.CDS.1046 and bin29_SPAdes_re-assembly_contigs.fa_assembly.RAST.CDS.1046_mRNA

3. RXN-11482, EC 1.3.1.10
   NADPH + H+ + Enoylpimeloyl-ACP-methyl-esters <-> NADP + O-[S-(6-methoxycarbonylhexanoyl)pantetheine-4'-phosphoryl]-L-serine(1-) residue  (cytosol)
   Genes: bin29_SPAdes_re-assembly_contigs.fa_assembly.RAST.CDS.17

4. [c0], EC 2.1.1.197
   S-Adenosyl-L-methionine + Malonyl-acyl-carrierprotein- <-> S-Adenosyl-homocysteine + Malonyl-acp-methyl-ester  (cytosol)
   Genes: bin29_SPAdes_re-assembly_contigs.fa_assembly.RAST.CDS.1790 and bin29_SPAdes_re-assembly_contigs.fa_assembly.RAST.CDS.1790_mRNA

5. 3-oxo-glutaryl-[acp] methyl ester synthase
   Malonyl-acyl-carrierprotein- + Malonyl-acp-methyl-ester <-> CO2 + ACP + 3-Ketoglutaryl-ACP-methyl-ester  (cytosol)
   Genes: bin29_SPAdes_re-assembly_contigs.fa_assembly.RAST.CDS.21_mRNA and bin29_SPAdes_re-assembly_contigs.fa_assembly.RAST.CDS.21

6. 3-oxo-glutaryl-[acp] methyl ester reductase, EC 1.1.1.100
   NADPH + H+ + 3-Ketoglutaryl-ACP-methyl-ester <-> NADP + 3-Hydroxyglutaryl-ACP-methyl-ester  (cytosol)
   Genes: bin29_SPAdes_re-assembly_contigs.fa_assembly.RAST.CDS.19

7. RXN-11477, EC 4.2.1.59
   3-Hydroxyglutaryl-ACP-methyl-ester -> H2O + Enoylglutaryl-ACP-methyl-esters  (cytosol)
   Genes: bin29_SPAdes_re-assembly_contigs.fa_assembly.RAST.CDS.1046 and bin29_SPAdes_re-assembly_contigs.fa_assembly.RAST.CDS.1046_mRNA

8. biotin synthase, EC 2.8.1.6
   2 S-Adenosyl-L-methionine + L-Cysteine + Dethiobiotin -> L-Alanine + 2 L-Methionine + BIOT + 2 5'-Deoxyadenosine  (cytosol)
   Genes: bin29_SPAdes_re-assembly_contigs.fa_assembly.RAST.CDS.1490 and bin29_SPAdes_re-assembly_contigs.fa_assembly.RAST.CDS.1490_mRNA

Genes: bin29_SPAdes_re-assembly_contigs.fa_assembly.RAST.CDS.19, bin29_SPAdes_re-assembly_contigs.fa_assembly.RAST.CDS.21_mRNA, bin29_SPAdes_re-assembly_contigs.fa_assembly.RAST.CDS.21, bin29_SPAdes_re-assembly_contigs.fa_assembly.RAST.CDS.1777_mRNA, bin29_SPAdes_re-assembly_contigs.fa_assembly.RAST.CDS.1777, bin29_SPAdes_re-assembly_contigs.fa_assembly.RAST.CDS.1046, bin29_SPAdes_re-assembly_contigs.fa_assembly.RAST.CDS.1046_mRNA, bin29_SPAdes_re-assembly_contigs.fa_assembly.RAST.CDS.1790, bin29_SPAdes_re-assembly_contigs.fa_assembly.RAST.CDS.1790_mRNA, bin29_SPAdes_re-assembly_contigs.fa_assembly.RAST.CDS.17, bin29_SPAdes_re-assembly_contigs.fa_assembly.RAST.CDS.1490, bin29_SPAdes_re-assembly_contigs.fa_assembly.RAST.CDS.1490_mRNA